One subsystem of KBase model GCF_000196495.1, a genome-scale metabolic model of Aliivibrio salmonicida LFI1238: 13 reactions and 15 genes.
The model file names no subsystems; reactions are grouped by the subsystem or pathway that their identifiers have in BiGG, VMH, KEGG or MetaCyc, so a group may be only a fragment of its pathway.

1. acetyl-CoA:L-serine O-acetyltransferase, EC 2.3.1.30
   Acetyl-CoA + L-Serine -> CoA + O-Acetyl-L-serine  (cytosol)
   Genes: VSAL_RS14710

2. O3-acetyl-L-serine:hydrogen-sulfide 2-amino-2-carboxyethyltransferase, EC 2.5.1.47, 2.5.1.65
   H2S + O-Acetyl-L-serine -> Acetate + L-Cysteine  (cytosol)
   Genes: VSAL_RS12330

3. O-Acetyl-L-homoserine succinate-lyase (adding cysteine), EC 2.5.1.48
   L-Cysteine + O-Acetyl-L-homoserine <-> Acetate + H+ + Cystathionine  (cytosol)
   Genes: VSAL_RS14395

4. L-Cysteine hydrogen-sulfide-lyase (deaminating; pyruvate-forming), EC 4.1.99.1, 4.4.1.1, 4.4.1.28
   H2O + L-Cysteine -> NH3 + Pyruvate + H+ + H2S  (cytosol)
   Genes: VSAL_RS07285

5. Methylthioadenosine methylthioribohydrolase, EC 3.2.2.16, 3.2.2.9
   H2O + 5-Methylthioadenosine <-> Adenine + 5-Methylthio-D-ribose  (cytosol)
   Genes: VSAL_RS13410 and VSAL_RS05780 and VSAL_RS18085

6. S-Adenosyl-L-homocysteine homocysteinylribohydrolase, EC 3.2.2.9
   H2O + S-Adenosyl-homocysteine <-> Adenine + S-Ribosylhomocysteine  (cytosol)
   Genes: VSAL_RS13410 and VSAL_RS05780 and VSAL_RS18085

7. ATP:S5-methyl-5-thio-D-ribose 1-phosphotransferase, EC 2.7.1.100
   ATP + 5-Methylthio-D-ribose <-> ADP + H+ + methylthioribose-1-phosphate  (cytosol)
   Genes: VSAL_RS08685

8. 5-Methyltetrahydropteroyltri-L-glutamate:L-homocysteine S-methyltransferase, EC 2.1.1.14
   Homocysteine + 5-Methyltetrahydropteroyltri-L-glutamate <-> L-Methionine + Tetrahydropteroyltri-L-glutamate  (cytosol)
   Genes: VSAL_RS05075 and VSAL_RS04810

9. ATP:L-methionine S-adenosyltransferase, EC 2.5.1.6
   H2O + ATP + L-Methionine -> Phosphate + PPi + S-Adenosyl-L-methionine + H+  (cytosol)
   Genes: VSAL_RS03135

10. L-methionine:oxidized-thioredoxin S-oxidoreductase, EC 1.8.4.13, 1.8.4.14
   H2O + L-Methionine + trdox <-> L-Methionine S-oxide + trdrd  (cytosol)
   Genes: VSAL_RS02435 and VSAL_RS16645

11. 5-Methyltetrahydrofolate:L-homocysteine S-methyltransferase, EC 2.1.1.13
   Homocysteine + 5-Methyltetrahydrofolate <-> L-Methionine + Tetrahydrofolate  (cytosol)
   Genes: VSAL_RS02530

12. Succinyl-CoA:L-homoserine O-succinyltransferase, EC 2.3.1.46
   Succinyl-CoA + L-Homoserine -> CoA + O-Succinyl-L-homoserine  (cytosol)
   Genes: VSAL_RS13065

13. O-Succinyl-L-homoserine succinate-lyase (deaminating; 2-oxobutanoate-forming), EC 2.5.1.48, 4.3.1.-
   H2O + O-Succinyl-L-homoserine -> NH3 + Succinate + H+ + 2-Oxobutyrate  (cytosol)
   Genes: VSAL_RS14395

Subsystem: Cysteine and methionine metabolism